Pathway: Biotin metabolism - Pediococcus pentosaceus SL4
KEGG pathway ppen00780
Organism: Pediococcus pentosaceus SL4 (Prokaryotes > Bacteria > Bacilli > Pediococcus)
Derived from the reference map by orthology, which does not show that the pathway is active here.
Class: Metabolism > Metabolism of cofactors and vitamins

Biotin (vitamin H or vitamin B7) is the essential cofactor of biotin-dependent carboxylases, such as pyruvate carboxylase and acetyl-CoA carboxylase. Mammals cannot synthesize biotin, while in bacteria, fungi, and plants it is synthesized from pimelate thioester through different pathways. In E. coli and many organisms, pimelate thioester is derived from malonyl-ACP. The pathway starts with the methylation to malonyl-ACP methyl ester, followed by the fatty acid chain elongation cycle to form pimeloyl-ACP methyl ester, which is then demethylated to form pimeloyl-ACP. Pimeloyl-ACP is converted to biotin through the final four steps in the biotin bicyclic ring assembly, which are conserved among biotin-producing organisms. In B. subtilis, biotin is derived from pimeloyl-ACP formed by oxidative cleavage of long-chain acyl-ACPs. Some bacteria synthesize biotin from pimeloyl-CoA derived from pimelate. Biotin is covalently attached to biotin-dependent carboxylase by biotin protein ligase, also known as holocarboxylase synthase in mammals, to form an active holocarboxylase. After degradation of the biotinylated carboxylase into biocytin, it is further degraded by biotinidase to release free biotin, which is recycled in holocarboxylase synthesis. Biotin is catabolized by beta-oxidation of the valeric acid side chain or oxidation of sulfur in the heterocyclic ring.

## Pimeloyl-ACP biosynthesis, BioC-BioH pathway, malonyl-ACP => pimeloyl-ACP (module M00572, partly present)
Step 1: Malonyl-[acyl-carrier protein] => Malonyl-[acp] methyl ester. Reaction R09543. No gene is listed for this step.
Step 2: Malonyl-[acp] methyl ester => 3-Ketoglutaryl-[acp] methyl ester. Malonyl-[acp] methyl ester + Malonyl-[acyl-carrier protein] <=> 3-Ketoglutaryl-[acp] methyl ester + CO2 + Acyl-carrier protein (R10115, EC 2.3.1.179). Catalysed by 3-oxoacyl-[acyl-carrier-protein] synthase II: T256_04195.
Step 3: 3-Ketoglutaryl-[acp] methyl ester => 3-Hydroxyglutaryl-[acp] methyl ester. 3-Ketoglutaryl-[acp] methyl ester + NADPH + H+ <=> 3-Hydroxyglutaryl-[acp] methyl ester + NADP+ (R10116, EC 1.1.1.100). Catalysed by 3-oxoacyl-[acyl-carrier protein] reductase: T256_04190, T256_04410, T256_06315.
Step 4: 3-Hydroxyglutaryl-[acp] methyl ester => Enoylglutaryl-[acp] methyl ester. 3-Hydroxyglutaryl-[acp] methyl ester <=> Enoylglutaryl-[acp] methyl ester + H2O (R10117, EC 4.2.1.59). Catalysed by 3-hydroxyacyl-[acyl-carrier-protein] dehydratase: T256_04170, T256_04205.
Step 5: Enoylglutaryl-[acp] methyl ester => Glutaryl-[acp] methyl ester. Enoylglutaryl-[acp] methyl ester + NADPH + H+ <=> Glutaryl-[acp] methyl ester + NADP+ (R10118, EC 1.3.1.10). Catalysed by enoyl-[acyl-carrier protein] reductase I: T256_04225.
Step 6: Glutaryl-[acp] methyl ester => 3-Ketopimeloyl-[acp] methyl ester. Glutaryl-[acp] methyl ester + Malonyl-[acyl-carrier protein] <=> 3-Ketopimeloyl-[acp] methyl ester + CO2 + Acyl-carrier protein (R10119, EC 2.3.1.179). Catalysed by 3-oxoacyl-[acyl-carrier-protein] synthase II: T256_04195.
Step 7: 3-Ketopimeloyl-[acp] methyl ester => 3-Hydroxypimeloyl-[acp] methyl ester. 3-Ketopimeloyl-[acp] methyl ester + NADPH + H+ <=> 3-Hydroxypimeloyl-[acp] methyl ester + NADP+ (R10120, EC 1.1.1.100). Catalysed by 3-oxoacyl-[acyl-carrier protein] reductase: T256_04190, T256_04410, T256_06315.
Step 8: 3-Hydroxypimeloyl-[acp] methyl ester => Enoylpimeloyl-[acp] methyl ester. 3-Hydroxypimeloyl-[acp] methyl ester <=> Enoylpimeloyl-[acp] methyl ester + H2O (R10121, EC 4.2.1.59). Catalysed by 3-hydroxyacyl-[acyl-carrier-protein] dehydratase: T256_04170, T256_04205.
Step 9: Enoylpimeloyl-[acp] methyl ester => Pimeloyl-[acyl-carrier protein] methyl ester. Enoylpimeloyl-[acp] methyl ester + NADPH + H+ <=> Pimeloyl-[acyl-carrier protein] methyl ester + NADP+ (R10122, EC 1.3.1.10). Catalysed by enoyl-[acyl-carrier protein] reductase I: T256_04225.
Step 10: Pimeloyl-[acyl-carrier protein] methyl ester => Pimeloyl-[acyl-carrier protein]. Reaction R09725. No gene is listed for this step.

## Further reactions
- Biotin => Biotinyl-5'-AMP. ATP + Biotin <=> Diphosphate + Biotinyl-5'-AMP (R01074, EC 6.3.4.15). Catalysed by BirA family transcriptional regulator, biotin operon repressor / biotin---[acetyl-CoA-carboxylase] ligase: T256_08050.
- Biotinyl-5'-AMP => Holo-[carboxylase]. Biotinyl-5'-AMP + Apo-[carboxylase] <=> AMP + Holo-[carboxylase] (R05145, EC 6.3.4.15). Catalysed by BirA family transcriptional regulator, biotin operon repressor / biotin---[acetyl-CoA-carboxylase] ligase: T256_08050.
